One subsystem of AGORA2 Porphyromonadaceae nov ERR2221202, a genome-scale metabolic model of Porphyromonadaceae nov ERR2221202, version 2.01: 7 reactions and 6 genes.
Reactions are grouped by the subsystem they have in other AGORA2 strains.

- D-Erythrose 4-phosphate + Water + Nicotinamide adenine dinucleotide <-> 4-Phospho-D-erythronate + 2 proton + Nicotinamide adenine dinucleotide - reduced in the cytoplasm. Erythrose 4-phosphate dehydrogenase (EC 1.2.1.72), encoded by ERR2221202.contigs.RAST.CDS.854. MetaNetX MNXR1822.
- 4-Phospho-D-erythronate + Nicotinamide adenine dinucleotide <-> proton + Nicotinamide adenine dinucleotide - reduced + 2-Oxo-3-hydroxy-4-phosphobutanoate in the cytoplasm. Erythronate 4-phosphate (4per) dehydrogenase (EC 1.1.1.290), encoded by ERR2221202.contigs.RAST.CDS.835. MetaNetX MNXR4160.
- L-glutamate + 2-Oxo-3-hydroxy-4-phosphobutanoate <-> 2-Oxoglutarate + O-Phospho-4-hydroxy-L-threonine in the cytoplasm. O-Phospho-4-hydroxy-L-threonine:2-oxoglutarate aminotransferase (EC 2.6.1.52), encoded by ERR2221202.contigs.RAST.CDS.370. MetaNetX MNXR32039.
- Water + O-Phospho-4-hydroxy-L-threonine -> 4-Hydroxy-L-threonine + hydrogenphosphate in the cytoplasm. 4-Hydroxy-L-threonine synthase (EC 4.2.3.1), encoded by ERR2221202.contigs.RAST.CDS.1046. MetaNetX MNXR239.
- Nicotinamide adenine dinucleotide + O-Phospho-4-hydroxy-L-threonine <-> 2-Amino-3-oxo-4-phosphonooxybutyrate + proton + Nicotinamide adenine dinucleotide - reduced in the cytoplasm. NAD-dependent threonine 4-phosphate dehydrogenase (EC 1.1.1.262), encoded by ERR2221202.contigs.RAST.CDS.1196. MetaNetX MNXR85368.
- 3-Amino-2-oxopropyl phosphate + 1-deoxy-D-xylulose 5-phosphate -> 2 Water + proton + Pyridoxine 5-phosphate + hydrogenphosphate in the cytoplasm. pyridoxine 5-phosphate synthase (EC 2.6.99.2), encoded by ERR2221202.contigs.RAST.CDS.1647. MetaNetX MNXR8716.
- Glyceraldehyde 3-phosphate + L-glutamine + D-ribulose 5-phosphate(2-) -> L-glutamate + 3 Water + proton + hydrogenphosphate + Pyridoxal 5-phosphate in the cytoplasm. Pyridoxine biosynthesis glutamine amidotransferase (EC 2.4.2.-), no gene assigned. MetaNetX MNXR79873.

Subsystem: Vitamin B6 metabolism